One subsystem of agita_genomic (mishakula-group/Dechloromonas_agitata_GSM), a genome-scale metabolic model of an organism or community that the file does not name: 13 reactions and 7 genes.

1. CTP: 2-C-Methyl-D-erythritol 4-phosphate cytidylyltransferase, EC 2.7.7.60
   CTP-c0 + 2-C-methyl-D-erythritol4-phosphate-c0 <=> PPi-c0 + 4--cytidine5-diphospho-2-C-methyl-D-erythritol-c0  (cytosol)
   Genes: NZ_KI912532_1_2528406_2529071

2. ATP:4-(Cytidine 5'-diphospho)-2-C-methyl-D-erythritol 2-phosphotransferase, EC 2.7.1.148
   ATP-c0 + 4--cytidine5-diphospho-2-C-methyl-D-erythritol-c0 => H+-c0 + ADP-c0 + 2-phospho-4--cytidine5-diphospho-2-C-methyl-D-erythritol-c0  (cytosol)
   Genes: NZ_KI912532_1_1352736_1351930

3. 2-Phospho-4-(cytidine 5'-diphospho)-2-C-methyl-D-erythritol CMP-lyase (cyclizing), EC 4.6.1.12
   2-phospho-4--cytidine5-diphospho-2-C-methyl-D-erythritol-c0 => CMP-c0 + 2-C-methyl-D-erythritol2-4-cyclodiphosphate-c0  (cytosol)
   Genes: NZ_KI912532_1_2529083_2529550

4. 2C-methyl-D-erythritol 2,4 cyclodiphosphate dehydratase, EC 1.17.7.3
   H+-c0 + NADH-c0 + 2-C-methyl-D-erythritol2-4-cyclodiphosphate-c0 => H2O-c0 + NAD-c0 + 1-Hydroxy-2-methyl-2-butenyl 4-diphosphate-c0  (cytosol)
   Genes: NZ_KI912532_1_2135620_2136846

5. isopentenyl-diphosphate:NAD(P)+ oxidoreductase, EC 1.17.7.4, 1.17.1.2
   H+-c0 + NADPH-c0 + 1-Hydroxy-2-methyl-2-butenyl 4-diphosphate-c0 => H2O-c0 + NADP-c0 + Isopentenyldiphosphate-c0  (cytosol)
   Genes: NZ_KI912532_1_2071172_2072086

6. 1-hydroxy-2-methyl-2-(E)-butenyl 4-diphosphate reductase (dmpp), EC 1.17.7.4, 1.17.1.2
   H2O-c0 + NAD-c0 + DMAPP-c0 => H+-c0 + NADH-c0 + 1-Hydroxy-2-methyl-2-butenyl 4-diphosphate-c0  (cytosol)
   Genes: NZ_KI912532_1_2071172_2072086

7. dimethyallyl diphosphate:NADP+ oxidoreductase, EC 1.17.7.4, 1.17.1.2
   H+-c0 + NADPH-c0 + 1-Hydroxy-2-methyl-2-butenyl 4-diphosphate-c0 => H2O-c0 + NADP-c0 + DMAPP-c0  (cytosol)
   Genes: NZ_KI912532_1_2071172_2072086

8. Isopentenyl-diphosphate delta3-delta2-isomerase, EC 5.3.3.2
   Isopentenyldiphosphate-c0 <=> DMAPP-c0  (cytosol)

9. 1-Deoxy-D-xylulose-5-phosphate isomeroreductase, EC 1.1.1.267
   NADP-c0 + 2-C-methyl-D-erythritol4-phosphate-c0 <=> H+-c0 + NADPH-c0 + 1-deoxy-D-xylulose5-phosphate-c0  (cytosol)
   Genes: NZ_KI912532_1_2845381_2844203

10. 1-Deoxy-D-xylulose-5-phosphate pyruvate-lyase (carboxylating), EC 2.2.1.7, 4.1.3.37
   H+-c0 + Pyruvate-c0 + Glyceraldehyde3-phosphate-c0 => CO2-c0 + 1-deoxy-D-xylulose5-phosphate-c0  (cytosol)
   Genes: NZ_KI912532_1_3432398_3434218

11. isopentenyl-diphosphate:NAD+ oxidoreductase, EC 1.17.7.4, 1.17.1.2
   H+-c0 + NADH-c0 + 1-Hydroxy-2-methyl-2-butenyl 4-diphosphate-c0 => H2O-c0 + NAD-c0 + Isopentenyldiphosphate-c0  (cytosol)
   Genes: NZ_KI912532_1_2071172_2072086

12. (E)-4-hydroxy-3-methylbut-2-enyl-diphosphate synthase, EC 1.17.7.3
   2 H+-c0 + 2-C-methyl-D-erythritol2-4-cyclodiphosphate-c0 + 2 Reducedferredoxin-c0 => H2O-c0 + 1-Hydroxy-2-methyl-2-butenyl 4-diphosphate-c0 + 2 Oxidizedferredoxin-c0  (cytosol)
   Genes: NZ_KI912532_1_2135620_2136846

13. Isopentenyl phosphate isomerase, EC 5.3.3.2
   Isopentenyl phosphate <=> DMAP  (cytosol)

Subsystem: methylerythritol phosphate pathway I